A KEGG organism pathway
Organism: Clostridium botulinum A Hall (Prokaryotes > Bacteria > Clostridia > Clostridium)
The steps and any description are KEGG's general ones. This genome's genes are matched to them by orthology.
Only part of this genome's gene assignments is listed here.

## Reactions
di-trans,poly-cis-Undecaprenyl diphosphate => di-trans,poly-cis-Undecaprenyl phosphate. di-trans,poly-cis-Undecaprenyl diphosphate + H2O <=> di-trans,poly-cis-Undecaprenyl phosphate + Orthophosphate (R05627, EC 3.6.1.27). Catalysed by undecaprenyl-diphosphatase: uppP (CLC_0378), uppP_2 (CLC_0470); undecaprenyl-diphosphatase: CLC_0408, CLC_3352.
UDP-N-acetyl-D-glucosamine + di-trans,poly-cis-Undecaprenyl phosphate => N-Acetyl-alpha-D-glucosaminyl-diphospho-ditrans,octacis-undecaprenol. UDP-N-acetyl-D-glucosamine + di-trans,poly-cis-Undecaprenyl phosphate <=> N-Acetyl-alpha-D-glucosaminyl-diphospho-ditrans,octacis-undecaprenol + UMP (R12859, EC 2.7.8.33). Catalysed by UDP-GlcNAc:undecaprenyl-phosphate/decaprenyl-phosphate GlcNAc-1-phosphate transferase: tagO (CLC_0195).
N-Acetyl-alpha-D-glucosaminyl-diphospho-ditrans,octacis-undecaprenol + UDP-N-acetyl-D-mannosamine => N-Acetyl-beta-D-mannosaminyl-(1->4)-N-acetyl-alpha-D-glucosaminyl-diphospho-ditrans,octacis-undecaprenol. UDP-N-acetyl-D-mannosamine + N-Acetyl-alpha-D-glucosaminyl-diphospho-ditrans,octacis-undecaprenol <=> N-Acetyl-beta-D-mannosaminyl-(1->4)-N-acetyl-alpha-D-glucosaminyl-diphospho-ditrans,octacis-undecaprenol + UDP (R06129, EC 2.4.1.187). Catalysed by N-acetylglucosaminyldiphosphoundecaprenol N-acetyl-beta-D-mannosaminyltransferase: CLC_2994.
UDP-D-glucose + 1,2-Diacyl-sn-glycerol => beta-Glc-DAG. UDP-D-glucose + 1,2-Diacyl-sn-glycerol <=> UDP + beta-Glc-DAG (R12898, EC 2.4.1.315). Catalysed by processive 1,2-diacylglycerol beta-glucosyltransferase: CLC_0175.
UDP-D-glucose + beta-Glc-DAG => Glc2-DAG. UDP-D-glucose + beta-Glc-DAG <=> UDP + Glc2-DAG (R12899, EC 2.4.1.315). Catalysed by processive 1,2-diacylglycerol beta-glucosyltransferase: CLC_0175.
Phosphatidylglycerol + Glc2-DAG => GroP-Glc2DAG. Phosphatidylglycerol + Glc2-DAG <=> 1,2-Diacyl-sn-glycerol + GroP-Glc2DAG (R12900, EC 2.7.8.20). Catalysed by lipoteichoic acid synthase: CLC_0648, CLC_2760.
Phosphatidylglycerol + GroP-Glc2DAG => Polyglycerolphosphate lipoteichoic acid. n Phosphatidylglycerol + GroP-Glc2DAG <=> n 1,2-Diacyl-sn-glycerol + Polyglycerolphosphate lipoteichoic acid (R12901). Catalysed by lipoteichoic acid synthase: CLC_0648, CLC_2760.
Phosphatidylglycerol + GroP-Gal-Glc-DAG => Polyglycerolphosphate lipoteichoic acid. n Phosphatidylglycerol + GroP-Gal-Glc-DAG <=> n 1,2-Diacyl-sn-glycerol + Polyglycerolphosphate lipoteichoic acid (R12813). Catalysed by lipoteichoic acid synthase: CLC_0648, CLC_2760.

Name of this pathway: Teichoic acid biosynthesis - Clostridium botulinum A Hall
KEGG pathway cbh00552
Class: Metabolism > Glycan biosynthesis and metabolism
